1287066.3 (emmamglass/PATHGENN): Valine, leucine and isoleucine degradation
Organism: Enterococcus faecalis DENG1
14 reactions and 10 genes.
The model file names no subsystems; reactions are grouped by the subsystem or pathway that their identifiers have in BiGG, VMH, KEGG or MetaCyc, so a group may be only a fragment of its pathway.
Gene identifiers with a prefix, such as efl:EF62_0622, appear to be sequence matches in KEGG and can belong to other species.

1. (S)-Methylmalonate semialdehyde:NAD+ oxidoreductase, EC 1.2.1.3
   3-Oxo-2-methylpropanoate + H2O + NAD ⇌ Methylmalonate + NADH + 2 H+  (cytosol)
   Genes: efl:EF62_0622

2. (S)-3-Hydroxyisobutyryl-CoA hydro-lyase, EC 4.2.1.17
   Methacrylyl-CoA + H2O ⇌ (S)-3-Hydroxyisobutyryl-CoA  (cytosol)
   Genes: dex:HWD60_13890

3. Enoyl-Coa Hydratase, 3-Hydroxyisovaleryl-Coa Forming, EC 4.2.1.17
   Dimethylacryloyl-CoA + H2O ⇌ 3-Hydroxyisovaleryl-CoA  (cytosol)
   Genes: dex:HWD60_13890

4. Unsaturated Acyl-Coa Hydratase, EC 4.2.1.17
   2-methyl-3-hydroxy-butyryl-CoA ⇌ Tiglyl-CoA + H2O  (cytosol)
   Genes: dex:HWD60_13890

5. 3-Hydroxy-2-methylpropanoate:NAD+ oxidoreductase, EC 1.1.1.31, 1.1.1.35
   (2R)-3-hydroxy-2-methylpropanoate + NAD ⇌ NADH + H+ + (2S)-2-methyl-3-oxopropanoate  (cytosol)
   Genes: agg:C1N71_08175 or efa:EF2889

6. Methylmalonate-Semialdehyde Dehydrogenase (Acylating), EC 1.2.1.27
   (2S)-2-methyl-3-oxopropanoate + NAD + CoA ⇌ NADH + CO2 + Propionyl-CoA  (cytosol)
   Genes: efn:DENG_02298

7. Valine Transaminase, EC 2.6.1.42, 2.6.1.6
   2-Oxoglutarate + L-Valine ⇌ L-Glutamate + 3-Methyl-2-oxobutanoate  (cytosol)
   Genes: efn:DENG_01976

8. Isoleucine Transaminase, EC 2.6.1.42
   L-Isoleucine + 2-Oxoglutarate ⇌ L-Glutamate + 3MOP  (cytosol)
   Genes: efn:DENG_01976

9. BRANCHED-CHAINAMINOTRANSFERLEU-RXN, EC 2.6.1.42, 2.6.1.6, 2.6.1.67
   L-Leucine + 2-Oxoglutarate ⇌ L-Glutamate + 4MOP  (cytosol)
   Genes: efn:DENG_01976

10. 3-methyl-2-oxobutanoate dehydrogenase, 4-Methyl-2-oxopentanoate transforming, EC 1.2.4.4
   4MOP + TPP + H+ ⇌ 3-Methyl-1-hydroxybutyl-TPP + CO2  (cytosol)
   Genes: efs:EFS1_1416 or efa:EF1659 or vbs:EGM51_15505

11. 3-methyl-2-oxobutanoate dehydrogenase, 3-Methyl-2-oxopentanoate transforming, EC 1.2.4.4
   3MOP + TPP + H+ ⇌ 2-Methyl-1-hydroxybutyl-TPP + CO2  (cytosol)
   Genes: efs:EFS1_1416 or efa:EF1659 or vbs:EGM51_15505

12. 3-methyl-2-oxobutanoate dehydrogenase, EC 1.2.4.4
   TPP + H+ + 3-Methyl-2-oxobutanoate ⇌ CO2 + 2-Methyl-1-hydroxypropyl-TPP  (cytosol)
   Genes: efs:EFS1_1416 or efa:EF1659 or vbs:EGM51_15505

13. 3-methyl-2-oxobutanoate dehydrogenase, 2-Methyl-1-hydroxypropyl-ThPP transforming, EC 1.2.4.4
   2-Methyl-1-hydroxypropyl-TPP + Lipoamide ⇌ TPP + S-(2-Methylpropionyl)-dihydrolipoamide  (cytosol)
   Genes: efs:EFS1_1416 or efa:EF1659 or vbs:EGM51_15505

14. Dihydrolipoyllysine-Residue (2-Methylpropanoyl)Transferase, Isobutyryl-Coa Forming, EC 2.3.1.168
   S-(2-Methylpropionyl)-dihydrolipoamide + CoA ⇌ Isobutyryl-CoA + Dihydrolipoamide  (cytosol)
   Genes: efs:EFS1_1414